One subsystem of AGORA 1.03 Clostridium bifermentans ATCC 19299, a genome-scale metabolic model of Clostridium bifermentans ATCC 19299: 6 reactions and 8 genes.

reaction | equation | compartment | EC | gene rule | PMID
adenosylmethionine-8-amino-7-oxononanoate transaminase | 8-Amino-7-oxononanoate + S-Adenosyl-L-methionine ⇌ S-Adenosyl-4-methylthio-2-oxobutanoate + 7,8-Diaminononanoate | cytosol | 2.6.1.62 | g.208271.CDS.1697 | -
dethiobiotin synthase | ATP + CO2 + 7,8-Diaminononanoate → ADP + Dethiobiotin + 3 H+ + phosphate | cytosol | 6.3.3.3 | g.208271.CDS.1574 | -
Biotin synthase | S-Adenosyl-L-methionine + Dethiobiotin + Sulfur → Biotin + 5-Deoxyadenosine + H+ + L-methionine | cytosol | 2.8.1.6 | g.208271.CDS.1956 | -
biotin-[acetyl-CoA-carboxylase] ligase, irreversible | Biotinyl-5-AMP + Diphosphate → ATP + Biotin + H+ | cytosol | - | g.208271.CDS.1833 | -
biotin-carboxyl-carrier-protein:carbon-dioxide ligase (ADP-forming) | Holocarboxylase (biotin covalent bound to Lys residue of apoC) + ATP + Bicarbonate → ADP + Carboxybiotin-carboxyl-carrier protein + H+ + phosphate | cytosol | - | (g.208271.CDS.1528 or g.208271.CDS.3202) and (g.208271.CDS.1528 or g.208271.CDS.3190) and g.208271.CDS.1833 and g.208271.CDS.1833 | -
Biotinidase (Biotin) | Biocytin + H2O → Biotin + L-lysinium(1+) | cytosol | 3.5.1.12 | g.208271.CDS.2278 | -

Genes: g.208271.CDS.1697, g.208271.CDS.1833, g.208271.CDS.1528, g.208271.CDS.3202, g.208271.CDS.3190, g.208271.CDS.2278, g.208271.CDS.1956, g.208271.CDS.1574

Subsystem: Biotin metabolism